Valine, leucine and isoleucine degradation in [Clostridium] saccharolyticum WM1
Subsystem of . (ModelSEED/MicrobiomeNotebooks), a genome-scale metabolic model of [Clostridium] saccharolyticum WM1. It holds 6 reactions and 3 genes.
The model file names no subsystems; reactions are grouped by the subsystem or pathway that their identifiers have in BiGG, VMH, KEGG or MetaCyc, so a group may be only a fragment of its pathway.

- ATP + Propionyl-CoA + H2CO3 => ADP + Phosphate + H+ + D-methylmalonyl-CoA in the cytosol. Propanoyl-CoA:carbon-dioxide ligase (ADP-forming) (EC 6.4.1.3), encoded by CNGHJF_06820.
- 2-Oxoglutarate + L-Isoleucine <=> L-Glutamate + 3MOP in the cytosol. L-Isoleucine:2-oxoglutarate aminotransferase (EC 2.6.1.42), encoded by CNGHJF_11740.
- 2-Oxoglutarate + L-Valine <=> L-Glutamate + 3-Methyl-2-oxobutanoate in the cytosol. L-Valine:2-oxoglutarate aminotransferase (EC 2.6.1.42, 2.6.1.6), encoded by CNGHJF_11740.
- 2-Oxoglutarate + L-Leucine <=> L-Glutamate + 4MOP in the cytosol. L-Leucine:2-oxoglutarate aminotransferase (EC 2.6.1.42, 2.6.1.6, 2.6.1.67), encoded by CNGHJF_11740.
- H2O + Methacrylyl-CoA <=> (S)-3-Hydroxyisobutyryl-CoA in the cytosol. (S)-3-Hydroxyisobutyryl-CoA hydro-lyase (EC 4.2.1.17), encoded by CNGHJF_19840.
- 2-methyl-3-hydroxy-butyryl-CoA <=> H2O + Tiglyl-CoA in the cytosol. (2S,3S)-3-Hydroxy-2-methylbutanoyl-CoA hydro-liase (EC 4.2.1.17), encoded by CNGHJF_19840.

Genes: CNGHJF_06820, CNGHJF_11740, CNGHJF_19840